One subsystem of ModelinRefCondition_dad_5 (SystemsBioinformatics/cbmpy), a genome-scale metabolic model of an organism or community that the file does not name: 3 reactions.
The model file names no subsystems; reactions are grouped by the subsystem or pathway that their identifiers have in BiGG, VMH, KEGG or MetaCyc, so a group may be only a fragment of its pathway.

reaction | equation | compartment | EC | gene rule | PMID
beta-ketoacyl-ACP synthase | H+ + Malonyl-[acyl-carrier protein] + Acetyl-ACP → CO2 + Acetoacetyl-ACP + acyl carrier protein | cytosol | 2.3.1.-, 2.3.1.179, 2.3.1.180 | - | -
Malonyl-CoA-ACP transacylase | acyl carrier protein + Malonyl-CoA ⇌ Malonyl-[acyl-carrier protein] + CoA | cytosol | 2.3.1.-, 2.3.1.0, 2.3.1.39 | - | -
beta-ketoacyl-ACP synthase (2) | H+ + Malonyl-[acyl-carrier protein] + Acetyl-CoA → CO2 + Acetoacetyl-ACP + CoA | cytosol | 2.3.1.180 | - | -

Subsystem: Membrane Lipid Metabolism